One subsystem of Lactobacillus reuteri strain KLR2003 (Tjmoutinho/Lactobacillus), a genome-scale metabolic model of Limosilactobacillus reuteri: 3 reactions and 2 genes.
The model file names no subsystems; reactions are grouped by the subsystem or pathway that their identifiers have in BiGG, VMH, KEGG or MetaCyc, so a group may be only a fragment of its pathway.

1. 1D-myo-Inositol 1-phosphate phosphohydrolase, EC 3.1.3.25
   H2O + Inositol 1-phosphate → Phosphate + L-Inositol  (cytosol)
   Genes: 1598_._297_._peg_._188

2. 1D-myo-Inositol 4-phosphate phosphohydrolase, EC 3.1.3.25
   H2O + Inositol 4-phosphate → Phosphate + L-Inositol  (cytosol)
   Genes: 1598_._297_._peg_._188

3. 3D-(3,5/4)-Trihydroxycyclohexane-1,2-dione acylhydrolase (decyclizing), EC 3.7.1.-, 3.7.1.22
   H2O + DKDI → H+ + 5-Deoxy glucuronic acid  (cytosol)
   Genes: 1598_._297_._peg_._463

Genes: 1598_._297_._peg_._188, 1598_._297_._peg_._463

Subsystem: Inositol phosphate metabolism